Pentose phosphate pathway - Bacteroides fragilis NCTC 9343
KEGG pathway bfs00030
Organism: Bacteroides fragilis NCTC 9343 (Prokaryotes > Bacteria > Bacteroidota > Bacteroides)
The steps and any description are KEGG's general ones. This genome's genes are matched to them by orthology.
Class: Metabolism > Carbohydrate metabolism

Pentose phosphate pathway (Pentose phosphate cycle) (module M00004, complete in this genome)
(1) beta-D-Glucose 6-phosphate => D-Glucono-1,5-lactone 6-phosphate. beta-D-Glucose 6-phosphate + NADP+ <=> D-Glucono-1,5-lactone 6-phosphate + NADPH + H+ (R02736, EC 1.1.1.363, 1.1.1.49). Catalysed by glucose-6-phosphate 1-dehydrogenase: zwf (BF9343_1837). Alternatively: beta-D-Glucose 6-phosphate + NAD+ <=> D-Glucono-1,5-lactone 6-phosphate + NADH + H+ (R10907, EC 1.1.1.363). Catalysed by glucose-6-phosphate 1-dehydrogenase: zwf.
(2) D-Glucono-1,5-lactone 6-phosphate => 6-Phospho-D-gluconate. D-Glucono-1,5-lactone 6-phosphate + H2O <=> 6-Phospho-D-gluconate (R02035, EC 3.1.1.31). Catalysed by 6-phosphogluconolactonase: pgl (BF9343_1838); 6-phosphogluconolactonase: BF9343_0994.
(3) 6-Phospho-D-gluconate => D-Ribulose 5-phosphate. 6-Phospho-D-gluconate + NADP+ <=> D-Ribulose 5-phosphate + CO2 + NADPH + H+ (R01528, EC 1.1.1.44). Catalysed by 6-phosphogluconate dehydrogenase: gnd (BF9343_1836). Alternatively: 6-Phospho-D-gluconate + NAD+ <=> D-Ribulose 5-phosphate + CO2 + NADH + H+ (R10221, EC 1.1.1.343). Catalysed by 6-phosphogluconate dehydrogenase: gnd.
(4) D-Ribulose 5-phosphate <=> D-Xylulose 5-phosphate (R01529, EC 5.1.3.1). Catalysed by ribulose-phosphate 3-epimerase: BF9343_3573.
(5) From the product of step 3: D-Ribulose 5-phosphate <=> D-Ribose 5-phosphate. D-Ribose 5-phosphate <=> D-Ribulose 5-phosphate (R01056, EC 5.3.1.6). Catalysed by ribose 5-phosphate isomerase A: BF9343_3383; ribose 5-phosphate isomerase B: rpiB (BF9343_1578).
(6) D-Ribose 5-phosphate + D-Xylulose 5-phosphate <=> Sedoheptulose 7-phosphate + D-Glyceraldehyde 3-phosphate. Sedoheptulose 7-phosphate + D-Glyceraldehyde 3-phosphate <=> D-Ribose 5-phosphate + D-Xylulose 5-phosphate (R01641, EC 2.2.1.1). Catalysed by transketolase: tktB (BF9343_1579).
(7) Sedoheptulose 7-phosphate + D-Glyceraldehyde 3-phosphate <=> D-Erythrose 4-phosphate + D-Fructose 6-phosphate (R08575, EC 2.2.1.2). Catalysed by transaldolase: tal (BF9343_2996).
(8) D-Erythrose 4-phosphate + D-Xylulose 5-phosphate <=> D-Fructose 6-phosphate + D-Glyceraldehyde 3-phosphate. D-Fructose 6-phosphate + D-Glyceraldehyde 3-phosphate <=> D-Erythrose 4-phosphate + D-Xylulose 5-phosphate (R01067, EC 2.2.1.1). Catalysed by transketolase: tktB.
(9) D-Fructose 6-phosphate <=> alpha-D-Glucose 6-phosphate. alpha-D-Glucose 6-phosphate <=> D-Fructose 6-phosphate (R13199, EC 5.3.1.9). Catalysed by glucose-6-phosphate isomerase: pgiA (BF9343_3504).
(10) alpha-D-Glucose 6-phosphate <=> beta-D-Glucose 6-phosphate (R02739, EC 5.3.1.9). Catalysed by glucose-6-phosphate isomerase: pgiA.

Formaldehyde assimilation, ribulose monophosphate pathway (module M00345, partly present)
(1) D-Ribulose 5-phosphate + Formaldehyde <=> D-arabino-Hex-3-ulose 6-phosphate. Reaction R05338. No gene is listed for this step.
(2) D-arabino-Hex-3-ulose 6-phosphate <=> D-Fructose 6-phosphate. Reaction R05339. No gene is listed for this step.
(3) D-Fructose 6-phosphate => D-Fructose 1,6-bisphosphate. ATP + D-Fructose 6-phosphate <=> ADP + D-Fructose 1,6-bisphosphate (R00756, EC 2.7.1.11). Catalysed by 6-phosphofructokinase 1: pfkA1 (BF9343_3444); ATP-dependent phosphofructokinase / diphosphate-dependent phosphofructokinase: pfkA2 (BF9343_0174).
(4) D-Fructose 1,6-bisphosphate <=> D-Glyceraldehyde 3-phosphate. D-Fructose 1,6-bisphosphate <=> Glycerone phosphate + D-Glyceraldehyde 3-phosphate (R01068, EC 4.1.2.13). Catalysed by fructose-bisphosphate aldolase, class II: fba (BF9343_3052); fructose-bisphosphate aldolase, class I: fbaB (BF9343_3004).

Further reactions
  2-Dehydro-3-deoxy-6-phospho-D-gluconate <=> D-Glyceraldehyde 3-phosphate + Pyruvate (R05605, EC 4.1.2.14). Catalysed by 2-dehydro-3-deoxyphosphogluconate aldolase / (4S)-4-hydroxy-2-oxoglutarate aldolase: BF9343_2633.
  D-Ribose 5-phosphate <=> 5-Phospho-alpha-D-ribose 1-diphosphate. ATP + D-Ribose 5-phosphate <=> AMP + 5-Phospho-alpha-D-ribose 1-diphosphate (R01049, EC 2.7.6.1). Catalysed by ribose-phosphate pyrophosphokinase: prs (BF9343_2193).
  2-Dehydro-3-deoxy-D-gluconate => 2-Dehydro-3-deoxy-6-phospho-D-gluconate. ATP + 2-Dehydro-3-deoxy-D-gluconate <=> ADP + 2-Dehydro-3-deoxy-6-phospho-D-gluconate (R01541, EC 2.7.1.45). Catalysed by 2-dehydro-3-deoxygluconokinase: BF9343_2634.
  D-Fructose 6-phosphate <=> D-Fructose 1,6-bisphosphate. Diphosphate + D-Fructose 6-phosphate <=> Orthophosphate + D-Fructose 1,6-bisphosphate (R00764, EC 2.7.1.90). Catalysed by diphosphate-dependent phosphofructokinase: BF9343_2852; ATP-dependent phosphofructokinase / diphosphate-dependent phosphofructokinase: pfkA2.
  D-Fructose 1,6-bisphosphate => D-Fructose 6-phosphate. D-Fructose 1,6-bisphosphate + H2O <=> D-Fructose 6-phosphate + Orthophosphate (R00762, EC 3.1.3.11). Catalysed by fructose-1,6-bisphosphatase III: BF9343_1801.
  alpha-D-Glucose 6-phosphate <=> beta-D-Fructose 6-phosphate (R02740, EC 5.3.1.9). Catalysed by glucose-6-phosphate isomerase: pgiA.
  alpha-D-Ribose 1-phosphate <=> D-Ribose 5-phosphate (R01057, EC 5.4.2.2). Catalysed by phosphoglucomutase: BF9343_1340.
  2-Deoxy-D-ribose 5-phosphate <=> D-Glyceraldehyde 3-phosphate. 2-Deoxy-D-ribose 5-phosphate <=> D-Glyceraldehyde 3-phosphate + Acetaldehyde (R01066, EC 4.1.2.4). Catalysed by deoxyribose-phosphate aldolase: BF9343_0107.

Modules complete in this genome
  Pentose phosphate pathway (Pentose phosphate cycle) (M00004)
  PRPP biosynthesis, ribose-5P => PRPP (M00005)
  Pentose phosphate pathway, oxidative phase, glucose-6P => ribulose-5P (M00006)
  Pentose phosphate pathway, non-oxidative phase, fructose-6P => ribose-5P (M00007)
